AGORA2 Bacteroides vulgatus CL09T03C04: Vitamin B2 metabolism
Organism: Bacteroides vulgatus CL09T03C04
11 reactions and 19 genes.

- D-ribulose 5-phosphate(2-) -> 3,4-dihydroxy-2-butanone 4-phosphate + Formate + H+ in the cytosol. 3,4-Dihydroxy-2-butanone-4-phosphate synthase (EC 4.1.99.12), encoded by (HMPREF1058_RS00780 or HMPREF1058_RS01020) and (HMPREF1058_RS00780 or HMPREF1058_RS02720 or HMPREF1058_RS01020).
- 4-(1-D-Ribitylamino)-5-aminouracil + 3,4-dihydroxy-2-butanone 4-phosphate -> 6,7-Dimethyl-8-(1-D-ribityl)lumazine + 2 H2O + phosphate in the cytosol. riboflavin synthase (EC 2.5.1.9), encoded by WP_005848165.1 or HMPREF1058_RS17125.
- 2 6,7-Dimethyl-8-(1-D-ribityl)lumazine -> 4-(1-D-Ribitylamino)-5-aminouracil + Riboflavin in the cytosol. riboflavin synthase (EC 2.5.1.9), encoded by HMPREF1058_RS17690.
- ATP + Riboflavin -> ADP + FMN + H+ in the cytosol. Riboflavin Kinase (EC 2.7.1.26), encoded by HMPREF1058_RS11945 and HMPREF1058_RS11945.
- ATP + FMN + H+ -> FAD + Diphosphate in the cytosol. FMN Adenylyltransferase (EC 2.7.7.2), encoded by HMPREF1058_RS11945 and HMPREF1058_RS11945.
- GTP + 3 H2O -> 2,5-Diamino-6-hydroxy-4-(5-phosphoribosylamino)-pyrimidine + Formate + 2 H+ + Diphosphate in the cytosol. GTP cyclohydrolase II (EC 3.5.4.25), encoded by HMPREF1058_RS01020 or HMPREF1058_RS00780.
- 2,5-Diamino-6-hydroxy-4-(5-phosphoribosylamino)-pyrimidine + H2O + H+ -> 5-Amino-6-(5-phosphoribosylamino)uracil + Ammonium in the cytosol. diaminohydroxyphosphoribosylaminopyrimidine deaminase (EC 3.5.4.26), encoded by (HMPREF1058_RS09615 and HMPREF1058_RS09615) or HMPREF1058_RS14145.
- 5-Amino-6-(5-phosphoribosylamino)uracil + H+ + NADPH -> 5-Amino-6-(5-phosphoribitylamino)uracil + NADP+ in the cytosol. 5-amino-6-(5-phosphoribosylamino)uracil reductase (EC 1.1.1.193), encoded by HMPREF1058_RS09615 or HMPREF1058_RS09615.
- 5-Amino-6-(5-phosphoribitylamino)uracil + H2O -> 4-(1-D-Ribitylamino)-5-aminouracil + phosphate in the cytosol. pyrimidine phosphatase (EC 3.1.3.-), no gene assigned.
- ATP + GTP -> AMP + Guanosine 3-diphosphate 5-triphosphate + H+ in the cytosol. GTP diphosphokinase (EC 2.7.6.5), encoded by HMPREF1058_RS17885 or HMPREF1058_RS14060 or WP_005845799.1.
- H2O + NMN -> phosphate + N-Ribosylnicotinamide in the cytosol. 5-Nucleotidase (dTMP) (EC 3.1.3.35, 3.1.3.5, 3.1.3.89), encoded by HMPREF1058_RS00995 or WP_005853502.1_A or HMPREF1058_RS00800 or HMPREF1058_RS00805 or HMPREF1058_RS01000 or WP_005853502.1_B or HMPREF1058_RS17715.